A KEGG organism pathway
Organism: Streptomyces anulatus (Prokaryotes > Bacteria > Actinomycetota > Streptomyces)
Derived from the reference map by orthology, which does not show that the pathway is active here.
Only part of this genome's gene assignments is listed here. (part 1 of 2)

[Reaction sequence 1]
Step 1: beta-D-Glucose 6-phosphate <=> D-Glucono-1,5-lactone 6-phosphate. beta-D-Glucose 6-phosphate + NADP+ <=> D-Glucono-1,5-lactone 6-phosphate + NADPH + H+ (R02736, EC 1.1.1.363, 1.1.1.49). Catalysed by glucose-6-phosphate 1-dehydrogenase: zwf (KZO11_07125). Alternatively: beta-D-Glucose 6-phosphate + NAD+ <=> D-Glucono-1,5-lactone 6-phosphate + NADH + H+ (R10907, EC 1.1.1.363). Catalysed by glucose-6-phosphate 1-dehydrogenase: zwf.
Step 2: D-Glucono-1,5-lactone 6-phosphate <=> 6-Phospho-D-gluconate. D-Glucono-1,5-lactone 6-phosphate + H2O <=> 6-Phospho-D-gluconate (R02035, EC 3.1.1.31). Catalysed by 6-phosphogluconolactonase: pgl (KZO11_07135); 6-phosphogluconolactonase: KZO11_30795.
Step 3: 6-Phospho-D-gluconate <=> D-Ribulose 5-phosphate. 6-Phospho-D-gluconate + NADP+ <=> D-Ribulose 5-phosphate + CO2 + NADPH + H+ (R01528, EC 1.1.1.44). Catalysed by 6-phosphogluconate dehydrogenase: gnd (KZO11_18125), gndA (KZO11_34665). Alternatively: 6-Phospho-D-gluconate + NAD+ <=> D-Ribulose 5-phosphate + CO2 + NADH + H+ (R10221, EC 1.1.1.343). Catalysed by 6-phosphogluconate dehydrogenase: gnd, gndA.
Step 4: D-Ribulose 5-phosphate <=> D-Xylulose 5-phosphate (R01529, EC 5.1.3.1). Catalysed by ribulose-phosphate 3-epimerase: rpe (KZO11_04700).
Step 5: From the product of step 3: D-Ribulose 5-phosphate <=> D-Ribose 5-phosphate. D-Ribose 5-phosphate <=> D-Ribulose 5-phosphate (R01056, EC 5.3.1.6). Catalysed by ribose 5-phosphate isomerase B: KZO11_11020.
Step 6: D-Ribose 5-phosphate + D-Xylulose 5-phosphate <=> Sedoheptulose 7-phosphate + D-Glyceraldehyde 3-phosphate. Sedoheptulose 7-phosphate + D-Glyceraldehyde 3-phosphate <=> D-Ribose 5-phosphate + D-Xylulose 5-phosphate (R01641, EC 2.2.1.1). Catalysed by transketolase: tkt (KZO11_07115), tkt (KZO11_11060), KZO11_33095, KZO11_35630, KZO11_35635.
Step 7: Sedoheptulose 7-phosphate + D-Glyceraldehyde 3-phosphate <=> D-Erythrose 4-phosphate + D-Fructose 6-phosphate (R08575, EC 2.2.1.2). Catalysed by transaldolase: tal (KZO11_07120).
Step 8: D-Erythrose 4-phosphate + D-Xylulose 5-phosphate <=> D-Fructose 6-phosphate + D-Glyceraldehyde 3-phosphate. D-Fructose 6-phosphate + D-Glyceraldehyde 3-phosphate <=> D-Erythrose 4-phosphate + D-Xylulose 5-phosphate (R01067, EC 2.2.1.1). Catalysed by transketolase: tkt, KZO11_33095, KZO11_35630, KZO11_35635.
Step 9: D-Fructose 6-phosphate <=> alpha-D-Glucose 6-phosphate. alpha-D-Glucose 6-phosphate <=> D-Fructose 6-phosphate (R13199, EC 5.3.1.9). Catalysed by glucose-6-phosphate isomerase: pgi (KZO11_07165); glucose/mannose-6-phosphate isomerase: KZO11_29700.
Step 10: alpha-D-Glucose 6-phosphate <=> beta-D-Glucose 6-phosphate (R02739, EC 5.3.1.9). Catalysed by glucose-6-phosphate isomerase: pgi; glucose/mannose-6-phosphate isomerase: KZO11_29700.

[Reaction sequence 2]
Step 1: L-Aspartate <=> 4-Phospho-L-aspartate. ATP + L-Aspartate <=> ADP + 4-Phospho-L-aspartate (R00480, EC 2.7.2.4). Catalysed by aspartate kinase: KZO11_09800, KZO11_14625, KZO11_19885.
Step 2: 4-Phospho-L-aspartate <=> L-Aspartate 4-semialdehyde. L-Aspartate 4-semialdehyde + Orthophosphate + NADP+ <=> 4-Phospho-L-aspartate + NADPH + H+ (R02291, EC 1.2.1.11). Catalysed by aspartate-semialdehyde dehydrogenase: KZO11_11145, KZO11_19890.
Step 3: L-Aspartate 4-semialdehyde <=> L-2,4-Diaminobutanoate. L-Glutamate + L-Aspartate 4-semialdehyde <=> 2-Oxoglutarate + L-2,4-Diaminobutanoate (R06977, EC 2.6.1.76). Catalysed by diaminobutyrate-2-oxoglutarate transaminase: ectB (KZO11_06860), KZO11_28465.
Step 4: L-2,4-Diaminobutanoate <=> N(gamma)-Acetyldiaminobutyrate. L-2,4-Diaminobutanoate + Acetyl-CoA <=> N(gamma)-Acetyldiaminobutyrate + CoA (R06978, EC 2.3.1.178). Catalysed by L-2,4-diaminobutyric acid acetyltransferase: ectA (KZO11_06855).
Step 5: N(gamma)-Acetyldiaminobutyrate <=> Ectoine. N(gamma)-Acetyldiaminobutyrate <=> H2O + Ectoine (R06979, EC 4.2.1.108). Catalysed by L-ectoine synthase: KZO11_06865, KZO11_19770.

[Reaction sequence 3]
Step 1: Sulfate <=> Adenylyl sulfate. ATP + Sulfate <=> Diphosphate + Adenylyl sulfate (R00529, EC 2.7.7.4). Catalysed by sulfate adenylyltransferase subunit 1: KZO11_30355; sulfate adenylyltransferase subunit 2: cysD (KZO11_30360).
Step 2: Adenylyl sulfate <=> 3'-Phosphoadenylyl sulfate. ATP + Adenylyl sulfate <=> ADP + 3'-Phosphoadenylyl sulfate (R00509, EC 2.7.1.25). Catalysed by adenylylsulfate kinase: cysC (KZO11_30365).
Step 3: 3'-Phosphoadenylyl sulfate <=> Sulfite. Thioredoxin + 3'-Phosphoadenylyl sulfate <=> Thioredoxin disulfide + Sulfite + Adenosine 3',5'-bisphosphate (R02021, EC 1.8.4.8). Catalysed by phosphoadenosine phosphosulfate reductase: KZO11_30370.
Step 4: Sulfite <=> Hydrogen sulfide. Hydrogen sulfide + 3 NADP+ + 3 H2O <=> Sulfite + 3 NADPH + 3 H+ (R00858, EC 1.8.1.2). Catalysed by sulfite reductase (NADPH) flavoprotein alpha-component: KZO11_03920. Alternatively: Hydrogen sulfide + 6 Oxidized ferredoxin + 3 H2O <=> Sulfite + 6 Reduced ferredoxin + 6 H+ (R00859, EC 1.8.7.1). Catalysed by sulfite reductase (ferredoxin): KZO11_30380.

[Reaction sequence 4]
Step 1: Acetyl-CoA <=> Acetyl phosphate. Acetyl-CoA + Orthophosphate <=> CoA + Acetyl phosphate (R00230, EC 2.3.1.8). Catalysed by phosphate acetyltransferase: pta (KZO11_26465).
Step 2: Acetyl phosphate <=> Acetate. ATP + Acetate <=> ADP + Acetyl phosphate (R00315, EC 2.7.2.1). Catalysed by acetate kinase: KZO11_26460.

[Reaction sequence 5]
Step 1: Phosphoenolpyruvate + CO2 <=> Oxaloacetate. Orthophosphate + Oxaloacetate <=> H2O + Phosphoenolpyruvate + CO2 (R00345, EC 4.1.1.31). Catalysed by phosphoenolpyruvate carboxylase: ppc (KZO11_13965).
Step 2: Oxaloacetate <=> (S)-Malate. (S)-Malate + NAD+ <=> Oxaloacetate + NADH + H+ (R00342, EC 1.1.1.37). Catalysed by malate dehydrogenase: KZO11_23290.

[Reaction sequence 6 (genes listed for only part of it)]
Step 1: Acetyl-CoA <=> Pyruvate. 2 Reduced ferredoxin + Acetyl-CoA + CO2 + 2 H+ <=> 2 Oxidized ferredoxin + Pyruvate + CoA (R01196, EC 1.2.7.11). Catalysed by 2-oxoglutarate/2-oxoacid ferredoxin oxidoreductase subunit alpha: KZO11_22295; 2-oxoglutarate/2-oxoacid ferredoxin oxidoreductase subunit beta: KZO11_22290.
Step 2: Pyruvate <=> Phosphoenolpyruvate. ATP + Pyruvate + Orthophosphate <=> AMP + Phosphoenolpyruvate + Diphosphate (R00206, EC 2.7.9.1). Catalysed by pyruvate, orthophosphate dikinase: ppdK (KZO11_10275).
Step 3: Phosphoenolpyruvate <=> Oxaloacetate. Reaction R00345 (ppc), as in step 1 of reaction sequence 5.
Step 4: Oxaloacetate <=> (S)-Malate. Reaction R00342 (KZO11_23290), as in step 2 of reaction sequence 5.
Step 5: (S)-Malate <=> Fumarate. (S)-Malate <=> Fumarate + H2O (R01082, EC 4.2.1.2). Catalysed by fumarate hydratase, class I: KZO11_24345; fumarate hydratase, class II: KZO11_24295.
Step 6: Fumarate <=> Succinate. Quinone + Succinate <=> Hydroquinone + Fumarate (R02164, EC 1.3.5.1). Catalysed by succinate dehydrogenase flavoprotein subunit: sdhA (KZO11_23385), KZO11_34990; succinate dehydrogenase iron-sulfur subunit: KZO11_23380, KZO11_34995; succinate dehydrogenase cytochrome b subunit: sdhC (KZO11_23395), KZO11_34985; succinate dehydrogenase membrane anchor subunit: KZO11_23390.
Step 7: Succinate <=> Succinyl-CoA. ATP + Succinate + CoA <=> ADP + Orthophosphate + Succinyl-CoA (R00405, EC 6.2.1.5). Catalysed by succinyl-CoA synthetase alpha subunit: sucD (KZO11_23235); succinyl-CoA synthetase beta subunit: sucC (KZO11_23230).
Step 8: Succinyl-CoA <=> 2-Oxoglutarate. 2 Reduced ferredoxin + Succinyl-CoA + CO2 + 2 H+ <=> 2 Oxidized ferredoxin + 2-Oxoglutarate + CoA (R01197, EC 1.2.7.11, 1.2.7.3). Catalysed by 2-oxoglutarate/2-oxoacid ferredoxin oxidoreductase subunit alpha: KZO11_22295; 2-oxoglutarate/2-oxoacid ferredoxin oxidoreductase subunit beta: KZO11_22290.
Step 9: 2-Oxoglutarate <=> Isocitrate. Isocitrate + NADP+ <=> 2-Oxoglutarate + CO2 + NADPH + H+ (R00267, EC 1.1.1.42). Catalysed by isocitrate dehydrogenase: KZO11_31300.
Step 10: Isocitrate <=> cis-Aconitate. Isocitrate <=> cis-Aconitate + H2O (R01900, EC 4.2.1.3). Catalysed by aconitate hydratase A / 2-methylisocitrate dehydratase: acnA (KZO11_29790).
Step 11: cis-Aconitate <=> Citrate. Citrate <=> cis-Aconitate + H2O (R01325, EC 4.2.1.3). Catalysed by aconitate hydratase A / 2-methylisocitrate dehydratase: acnA.
Step 12: Citrate <=> (3S)-Citryl-CoA. Reaction R01322.
Step 13: (3S)-Citryl-CoA <=> Oxaloacetate + Acetyl-CoA. Reaction R00354.

[Reaction sequence 7 (genes listed for only part of it)]
Step 1: CO2 + D-Ribulose 1,5-bisphosphate <=> 3-Phospho-D-glycerate. Reaction R00024.
Step 2: 3-Phospho-D-glycerate <=> 3-Phospho-D-glyceroyl phosphate. ATP + 3-Phospho-D-glycerate <=> ADP + 3-Phospho-D-glyceroyl phosphate (R01512, EC 2.7.2.3). Catalysed by phosphoglycerate kinase: KZO11_07185.
Step 3: 3-Phospho-D-glyceroyl phosphate <=> D-Glyceraldehyde 3-phosphate. D-Glyceraldehyde 3-phosphate + Orthophosphate + NAD+ <=> 3-Phospho-D-glyceroyl phosphate + NADH + H+ (R01061, EC 1.2.1.12). Catalysed by glyceraldehyde 3-phosphate dehydrogenase (phosphorylating): gap (KZO11_07190), KZO11_33015.
Step 4: D-Glyceraldehyde 3-phosphate <=> Glycerone phosphate (R01015, EC 5.3.1.1). Catalysed by triosephosphate isomerase (TIM): tpiA (KZO11_07180).
Step 5: D-Glyceraldehyde 3-phosphate + Glycerone phosphate <=> D-Fructose 1,6-bisphosphate. D-Fructose 1,6-bisphosphate <=> Glycerone phosphate + D-Glyceraldehyde 3-phosphate (R01068, EC 4.1.2.13). Catalysed by fructose-bisphosphate aldolase, class II: fbaA (KZO11_19230), KZO11_37170.
Step 6: D-Fructose 1,6-bisphosphate <=> D-Fructose 6-phosphate. D-Fructose 1,6-bisphosphate + H2O <=> D-Fructose 6-phosphate + Orthophosphate (R00762, EC 3.1.3.11). Catalysed by fructose-1,6-bisphosphatase II: glpX (KZO11_24360).
Step 7: D-Fructose 6-phosphate + D-Glyceraldehyde 3-phosphate <=> D-Erythrose 4-phosphate + D-Xylulose 5-phosphate. Reaction R01067 (tkt, KZO11_33095, KZO11_35630, KZO11_35635), as in step 8 of reaction sequence 1.
Step 8: D-Erythrose 4-phosphate + Glycerone phosphate <=> Sedoheptulose 1,7-bisphosphate. Sedoheptulose 1,7-bisphosphate <=> Glycerone phosphate + D-Erythrose 4-phosphate (R01829, EC 4.1.2.13). Catalysed by fructose-bisphosphate aldolase, class II: fbaA, KZO11_37170.
Step 9: From the product of step 7: D-Erythrose 4-phosphate + D-Fructose 6-phosphate <=> Sedoheptulose 7-phosphate + D-Glyceraldehyde 3-phosphate. Reaction R08575 (tal), as in step 7 of reaction sequence 1.
Step 10: From the product of step 8: Sedoheptulose 1,7-bisphosphate <=> Sedoheptulose 7-phosphate. Reaction R01845.
Step 11: Sedoheptulose 7-phosphate + D-Glyceraldehyde 3-phosphate <=> D-Ribose 5-phosphate + D-Xylulose 5-phosphate. Reaction R01641 (tkt, KZO11_33095, KZO11_35630, KZO11_35635), as in step 6 of reaction sequence 1.
Step 12: D-Ribose 5-phosphate <=> D-Ribulose 5-phosphate. Reaction R01056 (KZO11_11020), as in step 5 of reaction sequence 1.
Step 13: From the product of step 11: D-Xylulose 5-phosphate <=> D-Ribulose 5-phosphate. Reaction R01529 (rpe), as in step 4 of reaction sequence 1.
Step 14: D-Ribulose 5-phosphate <=> D-Ribulose 1,5-bisphosphate. Reaction R01523.

[Reaction sequence 8 (genes listed for only part of it)]
Step 1: L-Lysine <=> 5-Aminopentanamide. L-Lysine + Oxygen <=> 5-Aminopentanamide + CO2 + H2O (R00449, EC 1.13.12.2). Catalysed by lysine 2-monooxygenase: KZO11_04665.
Step 2: 5-Aminopentanamide <=> 5-Aminopentanoate. 5-Aminopentanamide + H2O <=> 5-Aminopentanoate + Ammonia (R02273, EC 3.5.1.30). Catalysed by 5-aminopentanamidase: KZO11_04670.
Step 3: 5-Aminopentanoate <=> 5-Oxopentanoate. 5-Aminopentanoate + 2-Oxoglutarate <=> 5-Oxopentanoate + L-Glutamate (R02274, EC 2.6.1.48). Catalysed by 4-aminobutyrate aminotransferase / (S)-3-amino-2-methylpropionate transaminase / 5-aminovalerate transaminase: gabT (KZO11_27935).
Step 4: 5-Oxopentanoate <=> Glutarate. 5-Oxopentanoate + NAD+ + H2O <=> Glutarate + NADH + H+ (R02401, EC 1.2.1.20). Catalysed by succinate-semialdehyde dehydrogenase / glutarate-semialdehyde dehydrogenase: KZO11_00910, KZO11_23090.
Step 5: Glutarate + 2-Oxoglutarate <=> (S)-2-Hydroxyglutarate + Succinate. Reaction R12216.
Step 6: (S)-2-Hydroxyglutarate <=> 2-Oxoglutarate. (S)-2-Hydroxyglutarate + Quinone <=> 2-Oxoglutarate + Hydroquinone (R12217, EC 1.1.5.13). Catalysed by (S)-2-hydroxyglutarate dehydrogenase: lhgO (KZO11_16495).
Step 7: From the product of step 4: Glutarate <=> Glutaryl-CoA. Reaction R13035.
Step 8: Glutaryl-CoA <=> Crotonoyl-CoA. Glutaryl-CoA + Electron-transferring flavoprotein <=> Crotonoyl-CoA + Reduced electron-transferring flavoprotein + CO2 (R02488, EC 1.3.8.6). Catalysed by glutaryl-CoA dehydrogenase: KZO11_06245.
Step 9: Crotonoyl-CoA <=> (S)-3-Hydroxybutanoyl-CoA. (S)-3-Hydroxybutanoyl-CoA <=> Crotonoyl-CoA + H2O (R03026, EC 4.2.1.17). Catalysed by enoyl-CoA hydratase: KZO11_26610; 3-hydroxyacyl-CoA dehydrogenase / enoyl-CoA hydratase / 3-hydroxybutyryl-CoA epimerase: KZO11_32720.
Step 10: (S)-3-Hydroxybutanoyl-CoA <=> Acetoacetyl-CoA. (S)-3-Hydroxybutanoyl-CoA + NAD+ <=> Acetoacetyl-CoA + NADH + H+ (R01975, EC 1.1.1.35). Catalysed by 3-hydroxyacyl-CoA dehydrogenase / enoyl-CoA hydratase / 3-hydroxybutyryl-CoA epimerase: KZO11_32720.
Step 11: Acetoacetyl-CoA <=> Acetyl-CoA. 2 Acetyl-CoA <=> CoA + Acetoacetyl-CoA (R00238, EC 2.3.1.16, 2.3.1.9). Catalysed by acetyl-CoA C-acetyltransferase: KZO11_00585, KZO11_07605, KZO11_09295, KZO11_13655, KZO11_14855, KZO11_26335, KZO11_30435, KZO11_32715; acetyl-CoA acyltransferase: KZO11_07605, KZO11_09295, KZO11_09105, KZO11_29930.

[Reaction sequence 9 (genes listed for only part of it)]
Step 1: Phenylacetic acid <=> Phenylacetyl-CoA. ATP + Phenylacetic acid + CoA <=> AMP + Diphosphate + Phenylacetyl-CoA (R02539, EC 6.2.1.30). Catalysed by phenylacetate-CoA ligase: paaF (KZO11_00625).
Step 2: Phenylacetyl-CoA <=> 2-(1,2-Epoxy-1,2-dihydrophenyl)acetyl-CoA. Phenylacetyl-CoA + Oxygen + NADPH + H+ <=> 2-(1,2-Epoxy-1,2-dihydrophenyl)acetyl-CoA + H2O + NADP+ (R09838, EC 1.14.13.149). Catalysed by ring-1,2-phenylacetyl-CoA epoxidase subunit PaaA: paaA (KZO11_18335); ring-1,2-phenylacetyl-CoA epoxidase subunit PaaB: paaB (KZO11_18330); ring-1,2-phenylacetyl-CoA epoxidase subunit PaaC: paaC (KZO11_18325); ring-1,2-phenylacetyl-CoA epoxidase subunit PaaD: paaJ (KZO11_18320); ring-1,2-phenylacetyl-CoA epoxidase subunit PaaE: KZO11_18315.
Step 3: 2-(1,2-Epoxy-1,2-dihydrophenyl)acetyl-CoA <=> 2-Oxepin-2(3H)-ylideneacetyl-CoA (R09837, EC 5.3.3.18). Catalysed by 2-(1,2-epoxy-1,2-dihydrophenyl)acetyl-CoA isomerase: KZO11_21665, KZO11_24995, KZO11_31390.
Step 4: 2-Oxepin-2(3H)-ylideneacetyl-CoA <=> 3-Oxo-5,6-dehydrosuberyl-CoA semialdehyde. Reaction R09836.
Step 5: 3-Oxo-5,6-dehydrosuberyl-CoA semialdehyde <=> 3-Oxo-5,6-dehydrosuberyl-CoA. Reaction R09820.
Step 6: 3-Oxo-5,6-dehydrosuberyl-CoA <=> 5-Carboxy-2-pentenoyl-CoA. 3-Oxo-5,6-dehydrosuberyl-CoA + CoA <=> 5-Carboxy-2-pentenoyl-CoA + Acetyl-CoA (R09839, EC 2.3.1.223). Catalysed by 2-(1,2-epoxy-1,2-dihydrophenyl)acetyl-CoA isomerase: KZO11_21665, KZO11_24995, KZO11_31390.
Step 7: 5-Carboxy-2-pentenoyl-CoA <=> (3S)-3-Hydroxyadipyl-CoA. 5-Carboxy-2-pentenoyl-CoA + H2O <=> (3S)-3-Hydroxyadipyl-CoA (R06942, EC 4.2.1.17). Catalysed by enoyl-CoA hydratase: KZO11_26610; 3-hydroxyacyl-CoA dehydrogenase / enoyl-CoA hydratase / 3-hydroxybutyryl-CoA epimerase: KZO11_32720.
Step 8: (3S)-3-Hydroxyadipyl-CoA <=> 3-Oxoadipyl-CoA. (3S)-3-Hydroxyadipyl-CoA + NAD+ <=> 3-Oxoadipyl-CoA + NADH + H+ (R06941, EC 1.1.1.157, 1.1.1.35). Catalysed by 3-hydroxybutyryl-CoA dehydrogenase: KZO11_05345, KZO11_26265, KZO11_30415, KZO11_31660; 3-hydroxyacyl-CoA dehydrogenase / enoyl-CoA hydratase / 3-hydroxybutyryl-CoA epimerase: KZO11_32720.
Step 9: 3-Oxoadipyl-CoA <=> Succinyl-CoA. Succinyl-CoA + Acetyl-CoA <=> CoA + 3-Oxoadipyl-CoA (R00829, EC 2.3.1.16). Catalysed by acetyl-CoA acyltransferase: KZO11_07605, KZO11_09295, KZO11_09105, KZO11_29930.

[Reaction sequence 10]
Step 1: 5-Amino-6-(1-D-ribitylamino)uracil <=> 5-Amino-5-(4-hydroxybenzyl)-6-(D-ribitylimino)-5,6-dihydrouracil. 5-Amino-6-(1-D-ribitylamino)uracil + L-Tyrosine + S-Adenosyl-L-methionine <=> 5-Amino-5-(4-hydroxybenzyl)-6-(D-ribitylimino)-5,6-dihydrouracil + Iminoglycine + L-Methionine + 5'-Deoxyadenosine (R12161, EC 2.5.1.147). Catalysed by FO synthase: KZO11_14740.
Step 2: 5-Amino-5-(4-hydroxybenzyl)-6-(D-ribitylimino)-5,6-dihydrouracil <=> 7,8-Didemethyl-8-hydroxy-5-deazariboflavin. 5-Amino-5-(4-hydroxybenzyl)-6-(D-ribitylimino)-5,6-dihydrouracil + S-Adenosyl-L-methionine <=> 7,8-Didemethyl-8-hydroxy-5-deazariboflavin + Ammonia + L-Methionine + 5'-Deoxyadenosine (R12162, EC 4.3.1.32). Catalysed by FO synthase: KZO11_14740.
Step 3: New starting compound: (2S)-2-Phospholactate <=> (2S)-Lactyl-2-diphospho-5'-guanosine. (2S)-2-Phospholactate + GTP <=> (2S)-Lactyl-2-diphospho-5'-guanosine + Diphosphate (R09397, EC 2.7.7.68). Catalysed by 2-phospho-L-lactate/phosphoenolpyruvate guanylyltransferase: cofC (KZO11_27435).
Step 4: (2S)-Lactyl-2-diphospho-5'-guanosine + 7,8-Didemethyl-8-hydroxy-5-deazariboflavin <=> Coenzyme F420-0. 7,8-Didemethyl-8-hydroxy-5-deazariboflavin + (2S)-Lactyl-2-diphospho-5'-guanosine <=> Coenzyme F420-0 + GMP (R09398, EC 2.7.8.28). Catalysed by LPPG:FO 2-phospho-L-lactate transferase: cofD (KZO11_13375).
Step 5: Coenzyme F420-0 <=> Coenzyme F420-1. Coenzyme F420-0 + GTP + L-Glutamate <=> Coenzyme F420-1 + GDP + Orthophosphate (R09399, EC 6.3.2.31). Catalysed by dehydro coenzyme F420 reductase / coenzyme F420-0:L-glutamate ligase / coenzyme F420-1:gamma-L-glutamate ligase: KZO11_13380.
Step 6: Coenzyme F420-1 <=> Coenzyme F420. Coenzyme F420-1 + GTP + L-Glutamate <=> Coenzyme F420 + GDP + Orthophosphate (R09400, EC 6.3.2.34). Catalysed by dehydro coenzyme F420 reductase / coenzyme F420-0:L-glutamate ligase / coenzyme F420-1:gamma-L-glutamate ligase: KZO11_13380.

[Reaction sequence 11 (genes listed for only part of it)]
Step 1: D-Gluconic acid <=> 2-Dehydro-3-deoxy-D-gluconate. Reaction R01538.
Step 2: 2-Dehydro-3-deoxy-D-gluconate <=> 2-Dehydro-3-deoxy-6-phospho-D-gluconate. ATP + 2-Dehydro-3-deoxy-D-gluconate <=> ADP + 2-Dehydro-3-deoxy-6-phospho-D-gluconate (R01541, EC 2.7.1.45). Catalysed by 2-dehydro-3-deoxygluconokinase: KZO11_24055.
Step 3: 2-Dehydro-3-deoxy-6-phospho-D-gluconate <=> D-Glyceraldehyde 3-phosphate + Pyruvate (R05605, EC 4.1.2.14). Catalysed by 2-dehydro-3-deoxyphosphogluconate aldolase / (4S)-4-hydroxy-2-oxoglutarate aldolase: eda (KZO11_09045).
Step 4: D-Glyceraldehyde 3-phosphate <=> 3-Phospho-D-glyceroyl phosphate. Reaction R01061 (gap, KZO11_33015), as in step 3 of reaction sequence 7.
Step 5: 3-Phospho-D-glyceroyl phosphate <=> 3-Phospho-D-glycerate. Reaction R01512 (KZO11_07185), as in step 2 of reaction sequence 7.

[Further reactions]
- Acetyl-CoA <=> Malonyl-CoA. ATP + Acetyl-CoA + HCO3- <=> ADP + Orthophosphate + Malonyl-CoA (R00742, EC 6.4.1.2). Catalysed by acetyl-CoA/propionyl-CoA/long-chain acyl-CoA carboxylase, biotin carboxylase, biotin carboxyl carrier protein: KZO11_23740.
- 3-Hydroxypropionyl-CoA <=> Propenoyl-CoA. 3-Hydroxypropionyl-CoA <=> Propenoyl-CoA + H2O (R03045, EC 4.2.1.17). Catalysed by enoyl-CoA hydratase: KZO11_26610; 3-hydroxyacyl-CoA dehydrogenase / enoyl-CoA hydratase / 3-hydroxybutyryl-CoA epimerase: KZO11_32720.
- Propanoyl-CoA <=> (S)-Methylmalonyl-CoA. ATP + Propanoyl-CoA + HCO3- <=> ADP + Orthophosphate + (S)-Methylmalonyl-CoA (R01859, EC 6.4.1.3). Catalysed by acetyl-CoA/propionyl-CoA/long-chain acyl-CoA carboxylase, biotin carboxylase, biotin carboxyl carrier protein: KZO11_23740; propionyl-CoA/long-chain acyl-CoA carboxylase carboxyl transferase subunit: KZO11_23760.
- (S)-Methylmalonyl-CoA <=> (R)-Methylmalonyl-CoA. (R)-Methylmalonyl-CoA <=> (S)-Methylmalonyl-CoA (R02765, EC 5.1.99.1). Catalysed by methylmalonyl-CoA/ethylmalonyl-CoA epimerase: mce (KZO11_26330).
- (R)-Methylmalonyl-CoA <=> Succinyl-CoA (R00833, EC 5.4.99.2). Catalysed by methylmalonyl-CoA mutase: KZO11_00990, scpA (KZO11_00995).
- 2-Hydroxymuconate semialdehyde <=> 2-Hydroxymuconate. 2-Hydroxymuconate semialdehyde + NAD+ + H2O <=> 2-Hydroxymuconate + NADH + H+ (R02762, EC 1.2.1.85). Catalysed by aminomuconate-semialdehyde/2-hydroxymuconate-6-semialdehyde dehydrogenase: KZO11_33910.
- gamma-Oxalocrotonate <=> 2-Hydroxy-2,4-pentadienoate. gamma-Oxalocrotonate <=> 2-Hydroxy-2,4-pentadienoate + CO2 (R02602, EC 4.1.1.77). Catalysed by 2-oxo-3-hexenedioate decarboxylase: KZO11_33900.
- 2-Hydroxy-2,4-pentadienoate <=> 4-Hydroxy-2-oxopentanoate. 2-Hydroxy-2,4-pentadienoate + H2O <=> 4-Hydroxy-2-oxopentanoate (R02601, EC 4.2.1.80). Catalysed by 2-keto-4-pentenoate hydratase: KZO11_33905.
- 4-Hydroxy-2-oxopentanoate <=> Pyruvate + Acetaldehyde. Acetaldehyde + Pyruvate <=> 4-Hydroxy-2-oxopentanoate (R00750, EC 4.1.3.39). Catalysed by 4-hydroxy 2-oxovalerate aldolase: dmpG (KZO11_33875), dmpG (KZO11_35850).
- Acetaldehyde <=> Acetyl-CoA. Acetaldehyde + CoA + NAD+ <=> Acetyl-CoA + NADH + H+ (R00228, EC 1.2.1.10). Catalysed by acetaldehyde dehydrogenase: KZO11_33880, KZO11_35845.
- 2-Hydroxy-5-methyl-cis,cis-muconic semialdehyde <=> 2-Hydroxy-5-methyl-cis,cis-muconate. 2-Hydroxy-5-methyl-cis,cis-muconic semialdehyde + NAD+ + H2O <=> 2-Hydroxy-5-methyl-cis,cis-muconate + NADH + H+ (R05353, EC 1.2.1.85). Catalysed by aminomuconate-semialdehyde/2-hydroxymuconate-6-semialdehyde dehydrogenase: KZO11_33910.
- 2-Oxo-5-methyl-cis-muconate <=> 2-Hydroxy-cis-hex-2,4-dienoate. 2-Oxo-5-methyl-cis-muconate <=> 2-Hydroxy-cis-hex-2,4-dienoate + CO2 (R05374, EC 4.1.1.77). Catalysed by 2-oxo-3-hexenedioate decarboxylase: KZO11_33900.
- (2S)-Ethylmalonyl-CoA <=> (2R)-Ethylmalonyl-CoA (R09979, EC 5.1.99.1). Catalysed by methylmalonyl-CoA/ethylmalonyl-CoA epimerase: mce.
- (2R)-Ethylmalonyl-CoA <=> (2S)-Methylsuccinyl-CoA (R09292, EC 5.4.99.63). Catalysed by ethylmalonyl-CoA mutase: KZO11_31640.
- Oxaloacetate + Acetyl-CoA <=> Citrate. Citrate + CoA <=> Acetyl-CoA + H2O + Oxaloacetate (R00351, EC 2.3.3.1). Catalysed by citrate synthase: KZO11_11495, KZO11_21435, KZO11_28645, KZO11_28650.
- Isocitrate <=> Oxalosuccinate. Isocitrate + NADP+ <=> Oxalosuccinate + NADPH + H+ (R01899, EC 1.1.1.42). Catalysed by isocitrate dehydrogenase: KZO11_31300.
- Oxalosuccinate <=> 2-Oxoglutarate. Oxalosuccinate <=> 2-Oxoglutarate + CO2 (R00268, EC 1.1.1.42). Catalysed by isocitrate dehydrogenase: KZO11_31300.
- 2-Oxoglutarate <=> L-Glutamate. L-Glutamate + NADP+ + H2O <=> 2-Oxoglutarate + Ammonia + NADPH + H+ (R00248, EC 1.4.1.13, 1.4.1.4). Catalysed by glutamate dehydrogenase (NADP+): gdhA (KZO11_23840); glutamate synthase (NADPH) large chain: gltB (KZO11_07660); glutamate synthase (NADPH) small chain: KZO11_07655.
- L-Glutamate <=> L-threo-3-Methylaspartate. L-threo-3-Methylaspartate <=> L-Glutamate (R00262, EC 5.4.99.1). Catalysed by methylaspartate mutase sigma subunit: KZO11_19460; methylaspartate mutase epsilon subunit: KZO11_19465.
- Glycine <=> L-Serine. 5,10-Methylenetetrahydrofolate + Glycine + H2O <=> Tetrahydrofolate + L-Serine (R00945, EC 2.1.2.1). Catalysed by glycine hydroxymethyltransferase: KZO11_26165, KZO11_26760.
- D-Glycerate <=> 2-Phospho-D-glycerate. D-Glycerate + ATP <=> 2-Phospho-D-glycerate + ADP (R08572, EC 2.7.1.165). Catalysed by glycerate 2-kinase: KZO11_09560, KZO11_31555, KZO11_35115.
- 2-Phospho-D-glycerate <=> Phosphoenolpyruvate. 2-Phospho-D-glycerate <=> Phosphoenolpyruvate + H2O (R00658, EC 4.2.1.11). Catalysed by enolase 1/2/3: eno (KZO11_01110), eno (KZO11_13715).
- trans-Cinnamate <=> cis-3-(3-Carboxyethenyl)-3,5-cyclohexadiene-1,2-diol. trans-Cinnamate + Oxygen + NADH + H+ <=> cis-3-(3-Carboxyethenyl)-3,5-cyclohexadiene-1,2-diol + NAD+ (R06783, EC 1.14.12.19). Catalysed by 3-phenylpropionate/trans-cinnamate dioxygenase ferredoxin reductase component: KZO11_08095, KZO11_10190.
- 4-Methylbenzyl alcohol <=> p-Tolualdehyde. 4-Methylbenzyl alcohol + NAD+ <=> p-Tolualdehyde + NADH + H+ (R05282, EC 1.1.1.90). Catalysed by aryl-alcohol dehydrogenase: KZO11_03125.
- 2-Methylbenzyl alcohol <=> 2-Methylbenzaldehyde. 2-Methylbenzyl alcohol + NAD+ <=> 2-Methylbenzaldehyde + NADH + H+ (R05348, EC 1.1.1.90). Catalysed by aryl-alcohol dehydrogenase: KZO11_03125.
- 3-Methylbenzyl alcohol <=> 3-Methylbenzaldehyde. 3-Methylbenzyl alcohol + NAD+ <=> 3-Methylbenzaldehyde + NADH + H+ (R05347, EC 1.1.1.90). Catalysed by aryl-alcohol dehydrogenase: KZO11_03125.
- Acetate <=> Acetyl-CoA. ATP + Acetate + CoA <=> AMP + Diphosphate + Acetyl-CoA (R00235, EC 6.2.1.1). Catalysed by acetyl-CoA synthetase: acs (KZO11_20330), KZO11_30695.
- 10-Formyltetrahydrofolate <=> 5,10-Methenyltetrahydrofolate. 5,10-Methenyltetrahydrofolate + H2O <=> 10-Formyltetrahydrofolate + H+ (R01655, EC 3.5.4.9). Catalysed by methylenetetrahydrofolate dehydrogenase (NADP+) / methenyltetrahydrofolate cyclohydrolase: KZO11_23275.
- 5,10-Methenyltetrahydrofolate <=> 5,10-Methylenetetrahydrofolate. 5,10-Methylenetetrahydrofolate + NADP+ <=> 5,10-Methenyltetrahydrofolate + NADPH (R01220, EC 1.5.1.5). Catalysed by methylenetetrahydrofolate dehydrogenase (NADP+) / methenyltetrahydrofolate cyclohydrolase: KZO11_23275.
- 5,10-Methylenetetrahydrofolate <=> 5-Methyltetrahydrofolate. 5-Methyltetrahydrofolate + NAD+ <=> 5,10-Methylenetetrahydrofolate + NADH + H+ (R07168, EC 1.5.1.54). Catalysed by methylenetetrahydrofolate reductase (NADH): metF (KZO11_08080).
- Maleic acid <=> Fumarate (R01087, EC 5.2.1.1). Catalysed by maleate isomerase: KZO11_19755.
- (2R)-O-Phospho-3-sulfolactate <=> (2R)-3-Sulfolactate. (2R)-O-Phospho-3-sulfolactate + H2O <=> (2R)-3-Sulfolactate + Orthophosphate (R05789, EC 3.1.3.71). Catalysed by 2-phosphosulfolactate phosphatase: KZO11_35340.
- (2R)-3-Sulfolactate <=> 3-Sulfopyruvate. (2R)-3-Sulfolactate + NAD+ <=> 3-Sulfopyruvate + NADH + H+ (R07136, EC 1.1.1.37). Catalysed by malate dehydrogenase: KZO11_23290.
- D-Galactonate <=> 2-Dehydro-3-deoxy-D-galactonate. D-Galactonate <=> 2-Dehydro-3-deoxy-D-galactonate + H2O (R03033, EC 4.2.1.6). Catalysed by galactonate dehydratase: KZO11_32115.
- 5-Carboxymethyl-2-hydroxymuconate <=> 5-Carboxy-2-oxohept-3-enedioate (R04379, EC 5.3.3.10). Catalysed by 5-carboxymethyl-2-hydroxymuconate isomerase: KZO11_29335.
- L-Ribulose 5-phosphate <=> D-Xylulose 5-phosphate (R05850, EC 5.1.3.4). Catalysed by L-ribulose-5-phosphate 4-epimerase: araD (KZO11_03110).
- 3-Oxopropanoate <=> Acetyl-CoA. 3-Oxopropanoate + CoA + NAD+ <=> Acetyl-CoA + CO2 + NADH + H+ (R00705, EC 1.2.1.18, 1.2.1.27). Catalysed by malonate-semialdehyde dehydrogenase (acetylating) / methylmalonate-semialdehyde dehydrogenase: mmsA (KZO11_11430).
- 3-Oxopropanoate <=> Acetyl-CoA. 3-Oxopropanoate + CoA + NADP+ <=> Acetyl-CoA + CO2 + NADPH + H+ (R00706, EC 1.2.1.18). Catalysed by malonate-semialdehyde dehydrogenase (acetylating) / methylmalonate-semialdehyde dehydrogenase: mmsA.
- D-Fructose 6-phosphate <=> D-Fructose 1,6-bisphosphate. ATP + D-Fructose 6-phosphate <=> ADP + D-Fructose 1,6-bisphosphate (R00756, EC 2.7.1.11). Catalysed by ATP-dependent phosphofructokinase / diphosphate-dependent phosphofructokinase: KZO11_03555, KZO11_26470.
- 2-Oxo-2,3-dihydrofuran-5-acetate <=> 3-Oxoadipate. 2-Oxo-2,3-dihydrofuran-5-acetate + H2O <=> 3-Oxoadipate (R02991, EC 3.1.1.24). Catalysed by 3-oxoadipate enol-lactonase / 4-carboxymuconolactone decarboxylase: KZO11_31035.
- Benzyl alcohol <=> Benzaldehyde. Benzyl alcohol + NAD+ <=> Benzaldehyde + NADH + H+ (R01763, EC 1.1.1.90). Catalysed by aryl-alcohol dehydrogenase: KZO11_03125.
- Nitrite <=> Ammonia. Ammonia + 3 NAD+ + 2 H2O <=> Nitrite + 3 NADH + 3 H+ (R00787, EC 1.7.1.15). Catalysed by nitrite reductase (NADH) large subunit: nirB (KZO11_10250); nitrite reductase (NADH) small subunit: nirD (KZO11_10255).
- (Z)-But-2-ene-1,2,3-tricarboxylate <=> (2S,3R)-3-Hydroxybutane-1,2,3-tricarboxylate. (2S,3R)-3-Hydroxybutane-1,2,3-tricarboxylate <=> (Z)-But-2-ene-1,2,3-tricarboxylate + H2O (R04425, EC 4.2.1.99). Catalysed by aconitate hydratase A / 2-methylisocitrate dehydratase: acnA.
- Acetaldehyde <=> Acetate. Acetaldehyde + NAD+ + H2O <=> Acetate + NADH + H+ (R00710, EC 1.2.1.3). Catalysed by aldehyde dehydrogenase (NAD+): KZO11_04680, KZO11_06005, KZO11_09260, KZO11_15580, KZO11_23695.
- Acetate <=> Acetyl-CoA. ATP + Acetate + CoA <=> ADP + Acetyl-CoA + Orthophosphate (R00229, EC 6.2.1.13). Catalysed by acetate---CoA ligase (ADP-forming): KZO11_21670.
- Acetaldehyde <=> Acetate. Acetaldehyde + NADP+ + H2O <=> Acetate + NADPH + H+ (R00711, EC 1.2.1.-). Catalysed by aldehyde dehydrogenase: KZO11_36860.
- Glycolate <=> Glyoxylate. Glycolate + Oxygen <=> Glyoxylate + Hydrogen peroxide (R00475, EC 1.1.3.15). Catalysed by glycolate dehydrogenase FAD-linked subunit: KZO11_12755.
- Glycolate <=> Glyoxylate. Glycolate + Acceptor <=> Glyoxylate + Reduced acceptor (R00476, EC 1.1.99.14). Catalysed by glycolate dehydrogenase FAD-linked subunit: KZO11_12755.
- Fumarate + Acetoacetate <=> 4-Fumarylacetoacetate. Acetoacetate + Fumarate <=> 4-Fumarylacetoacetate + H2O (R01364, EC 3.7.1.2). Catalysed by fumarylacetoacetase: fahA (KZO11_22070).
- (S)-Malate <=> Glyoxylate. (S)-Malate + CoA <=> Acetyl-CoA + H2O + Glyoxylate (R00472, EC 2.3.3.9). Catalysed by malate synthase: aceB (KZO11_30880).
- Pyruvate <=> Phosphoenolpyruvate. ATP + Pyruvate <=> ADP + Phosphoenolpyruvate (R00200, EC 2.7.1.40). Catalysed by pyruvate kinase: pyk (KZO11_07475), pyk (KZO11_26455).
- Phosphoenolpyruvate <=> Enolpyruvoyl-2-diphospho-5'-guanosine. Phosphoenolpyruvate + GTP <=> Enolpyruvoyl-2-diphospho-5'-guanosine + Diphosphate (R12646, EC 2.7.7.105). Catalysed by 2-phospho-L-lactate/phosphoenolpyruvate guanylyltransferase: cofC.
- Enolpyruvoyl-2-diphospho-5'-guanosine + 7,8-Didemethyl-8-hydroxy-5-deazariboflavin <=> Dehydro coenzyme F420-0. Enolpyruvoyl-2-diphospho-5'-guanosine + 7,8-Didemethyl-8-hydroxy-5-deazariboflavin <=> GMP + Dehydro coenzyme F420-0 (R12648, EC 2.7.8.28). Catalysed by LPPG:FO 2-phospho-L-lactate transferase: cofD.
- Dehydro coenzyme F420-0 <=> Coenzyme F420-0. Coenzyme F420-0 + FMN <=> Dehydro coenzyme F420-0 + Reduced FMN (R12720, EC 1.3.8.17). Catalysed by dehydro coenzyme F420 reductase / coenzyme F420-0:L-glutamate ligase / coenzyme F420-1:gamma-L-glutamate ligase: KZO11_13380.
- Pyruvate <=> Acetyl-CoA. Pyruvate + CoA + NAD+ <=> Acetyl-CoA + CO2 + NADH + H+ (R00209, EC 1.2.1.104). Catalysed by pyruvate dehydrogenase E1 component: aceE (KZO11_08450), aceE (KZO11_09480); dihydrolipoyl dehydrogenase: lpdA (KZO11_08435); pyruvate dehydrogenase E2 component (dihydrolipoyllysine-residue acetyltransferase): sucB (KZO11_08440).
- Succinate semialdehyde <=> Succinate. Succinate semialdehyde + NAD+ + H2O <=> Succinate + NADH + H+ (R00713, EC 1.2.1.16). Catalysed by succinate-semialdehyde dehydrogenase / glutarate-semialdehyde dehydrogenase: KZO11_00910, KZO11_23090.
- Succinate semialdehyde <=> Succinate. Succinate semialdehyde + NADP+ + H2O <=> Succinate + NADPH + H+ (R00714, EC 1.2.1.16, 1.2.1.79). Catalysed by succinate-semialdehyde dehydrogenase / glutarate-semialdehyde dehydrogenase: KZO11_00910, KZO11_23090.
- (S)-3-Hydroxybutanoyl-CoA <=> Acetoacetyl-CoA. (S)-3-Hydroxybutanoyl-CoA + NADP+ <=> Acetoacetyl-CoA + NADPH + H+ (R01976, EC 1.1.1.157). Catalysed by 3-hydroxybutyryl-CoA dehydrogenase: KZO11_05345, KZO11_26265, KZO11_30415, KZO11_31660.
- Oxaloacetate <=> Phosphoenolpyruvate. GTP + Oxaloacetate <=> GDP + Phosphoenolpyruvate + CO2 (R00431, EC 4.1.1.32). Catalysed by phosphoenolpyruvate carboxykinase (GTP): KZO11_23985.

Name of this pathway: Microbial metabolism in diverse environments - Streptomyces anulatus
KEGG pathway sanl01120
Class: Pathway map
